A KEGG organism pathway
Organism: Rhodothermus marinus SG0.5JP17-172 (Prokaryotes > Bacteria > Rhodothermota > Rhodothermus)
Genes are placed on KEGG's reference pathway by orthology. The organism may not use every step.

Genes
Rhom172_1251: DNA mismatch repair protein mutS [K03555]
Rhom172_2152: MutS2 protein [K07456]
Rhom172_1902: DNA mismatch repair protein mutL [K03572]
Rhom172_0298: UvrD/REP helicase [K03657; EC 5.6.2.4]
Rhom172_0396: UvrD/REP helicase [K03657; EC 5.6.2.4]
Rhom172_0448: UvrD/REP helicase [K03657; EC 5.6.2.4]
Rhom172_1412: Exodeoxyribonuclease 7 large subunit [K03601; EC 3.1.11.6]
Rhom172_0828: Exodeoxyribonuclease 7 small subunit [K03602; EC 3.1.11.6]
Rhom172_2575: single-stranded-DNA-specific exonuclease RecJ [K07462; EC 3.1.-.-]
Rhom172_2135: single-strand binding protein [K03111]
Rhom172_2889: hypothetical protein [K03111]
Rhom172_0948: DNA polymerase III, alpha subunit [K02337; EC 2.7.7.7]
Rhom172_0002: DNA polymerase III, beta subunit [K02338; EC 2.7.7.7]
Rhom172_2622: DNA polymerase III, subunits gamma and tau [K02343; EC 2.7.7.7]
Rhom172_2644: DNA polymerase III, delta subunit [K02340; EC 2.7.7.7]
Rhom172_0621: DNA polymerase III, delta prime subunit [K02341; EC 2.7.7.7]
Rhom172_0483: Exonuclease RNase T and DNA polymerase III [K02342; EC 2.7.7.7]
Rhom172_1285: DNA polymerase III, epsilon subunit [K02342; EC 2.7.7.7]
Rhom172_1563: putative sensor with HAMP domain [K02342; EC 2.7.7.7]
Rhom172_1266: DNA ligase [K01972; EC 6.5.1.2]

Name of this pathway: Mismatch repair - Rhodothermus marinus SG0.5JP17-172
KEGG pathway rmg03430
Class: Genetic Information Processing > Replication and repair
